One subsystem of Phycisphaera-mikurensis (paromita98/RECONSTRUCTION-OF-GENOME-SCALE-METABOLIC-MODEL), a genome-scale metabolic model of Phycisphaera mikurensis: 8 reactions and 1 gene.

- H2O + NAD + L-Glutamate5-semialdehyde -> 2 H+ + NADH + L-Glutamate in the cytosol. L-Glutamate 5-semialdehyde:NAD+ oxidoreductase (EC 1.2.1.88, 1.5.1.12), encoded by NC_017080_1_3040676_3042100.
- L-Glutamate5-semialdehyde -> H+ + H2O + 1-Pyrroline-5-carboxylate in the cytosol. L-glutamate 5-semialdehyde dehydratase (spontaneous), no gene assigned.
- 2 H2O + NAD + 1-Pyrroline-5-carboxylate -> H+ + NADH + L-Glutamate in the cytosol. (S)-1-pyrroline-5-carboxylate:NAD+ oxidoreductase (EC 1.2.1.88, 1.5.1.12), encoded by NC_017080_1_3040676_3042100.
- 2 H2O + NADP + 1-Pyrroline-5-carboxylate -> H+ + L-Glutamate + NADPH in the cytosol. (S)-1-pyrroline-5-carboxylate:NADP+ oxidoreductase (EC 1.2.1.88, 1.5.1.12), encoded by NC_017080_1_3040676_3042100.
- 2 H2O + NAD + 3-Hydroxy-L-1-pyrroline-5-carboxylate <-> H+ + NADH + 4-Hydroxy-L-glutamate in the cytosol. L-1-Pyrroline-3-hydroxy-5-carboxylate:NAD+ oxidoreductase (EC 1.2.1.88, 1.5.1.12), encoded by NC_017080_1_3040676_3042100.
- 2 H2O + NADP + 3-Hydroxy-L-1-pyrroline-5-carboxylate <-> H+ + NADPH + 4-Hydroxy-L-glutamate in the cytosol. L-1-Pyrroline-3-hydroxy-5-carboxylate:NADP+ oxidoreductase (EC 1.2.1.88, 1.5.1.12), encoded by NC_017080_1_3040676_3042100.
- 2 H+ + NADH + 4-Hydroxy-L-glutamate <-> H2O + NAD + L-4-Hydroxyglutamatesemialdehyde in the cytosol. L-erythro-4-Hydroxyglutamate:NAD+ oxidoreductase (EC 1.2.1.88, 1.5.1.12), encoded by NC_017080_1_3040676_3042100.
- L-Proline + Ubiquinone-8 -> H+ + 1-Pyrroline-5-carboxylate + Ubiquinol-8 in the cytosol. proline oxidase (EC 1.5.1.2), no gene assigned.

Subsystem: L-proline degradation I